Xenobiotics metabolism in Staphylococcus epidermidis NIHLM049
Subsystem of AGORA2 Staphylococcus epidermidis NIHLM049, a genome-scale metabolic model of Staphylococcus epidermidis NIHLM049, version 2.01. It holds 33 reactions and 35 genes.

1. alcophosphamide:NAD+ oxidoreductase
   Aldophosphamide + H+ + NADH <-> Alcophosphamide + NAD+  (cytosol)
   Genes: WP_000857159.1 or HMPREF9987_RS08780 or HMPREF9987_RS00080 or HMPREF9987_RS08105 or WP_002484496.1

2. benzene-1,4-dicarboxylate, NADH:oxygen oxidoreductase
   1,4-Benzenedicarboxylic acid + H+ + NADH + O2 -> (3S,4R)-3,4-Dihydroxycyclohexa-1,5-diene-1,4-dicarboxylate + NAD+  (cytosol)
   Genes: EQW00_RS10435

3. 2-carboxybenzaldehyde dehydrogenase
   H2O + NAD+ + o-Formylbenzoic acid <-> 2 H+ + NADH + Phthalate  (cytosol)
   Genes: EQW00_RS07295 or HMPREF9987_RS05130

4. Acetyl-CoA:chloramphenicol O3-acetyltransferase
   Acetyl-CoA + Chloramphenicol <-> Chloramphenicol 3-acetate + CoA  (cytosol)
   Genes: WP_001831747.1 or HMPREF9987_RS11215

5. cis-3-Chloro-2-propene-1-ol:NAD+ oxidoreductase
   cis-3-Chloro-2-propene-1-ol + NAD+ <-> cis-3-Chloroallyl aldehyde + H+ + NADH  (cytosol)
   Genes: WP_002484496.1 or HMPREF9987_RS08105 or HMPREF9987_RS00080 or HMPREF9987_RS08780 or WP_000857159.1

6. Cyromazine hydrolase
   Cyclopropylmelamine + H2O + H+ <-> N-Cyclopropylammeline + Ammonium  (cytosol)
   Genes: EQW00_RS06305 or HMPREF9987_RS04200

7. N-Cyclopropylammeline Hydrolase
   N-Cyclopropylammeline + H2O + H+ <-> N-Cyclopropylammelide + Ammonium  (cytosol)
   Genes: EQW00_RS06305 or HMPREF9987_RS04200

8. N-Cyclopropylammelide Hydrolase
   N-Cyclopropylammelide + H2O + H+ <-> Cyanuric acid + Cyclopropylamine  (cytosol)
   Genes: HMPREF9987_RS04200 or EQW00_RS06305

9. Malonyl-CoA:3,4-dichloroaniline N-malonyltransferase
   3,4-Dichloroaniline + Malonyl-CoA <-> N-(3,4-Dichlorophenyl)-malonamate + CoA  (cytosol)
   Genes: HMPREF9987_RS00765

10. Dichloromethane chloride-lyase (chloride-hydrolysing)
   Dichloromethane + H2O <-> 2 Hydrochloric Acid + formaldehyde  (cytosol)
   Genes: WP_001829273.1 or HMPREF9987_RS07240

11. formaldehyde:NAD+ oxidoreductase (mycothiol-formylating)
   formaldehyde + Mycothiol + NAD+ <-> H+ + NADH + S-Formylmycothiol  (cytosol)
   Genes: HMPREF9987_RS05130 or EQW00_RS07295

12. 5,6-dihydro-5-fluorouracil amidohydrolase
   5,6-Dihydro-5-fluorouracil + H2O <-> alpha-Fluoro-beta-ureidopropionic acid + H+  (cytosol)
   Genes: HMPREF9987_RS10495 or HMPREF9987_RS01920

13. 5-deoxy-5-fluorocytidine aminohydrolase
   5-Deoxy-5-fluorocytidine + H2O + H+ <-> 5-Deoxy-5-fluorouridine + Ammonium  (cytosol)
   Genes: HMPREF9987_RS06630

14. ATP:5-fluorodeoxyuridine 5-phosphotransferase
   5-Fluorodeoxyuridine + ATP <-> 5-Fluorodeoxyuridine monophosphate + ADP  (cytosol)
   Genes: cysC

15. 5-fluorouridine monophosphate:diphosphate phospho-alpha-D-ribosyl-transferase
   5-Fluorouracil + H+ + 5-Phospho-alpha-D-ribose 1-diphosphate <-> 5-Fluorouridine monophosphate + Diphosphate  (cytosol)
   Genes: HMPREF9987_RS06595 or WP_001831721.1

16. ATP:guanidinoethyyl-methyl-phosphate phosphotransferase
   ATP + Guanidinoethyl methyl phosphate <-> ADP + H+ + N-Phosphoguanidinoethyl methyl phosphate  (cytosol)
   Genes: HMPREF9987_RS01790 or WP_002456043.1

17. 2-hydroxybiphenyl-2-sulfinate sulfohydrolase
   H2O + 2-(2-Hydroxyphenyl)benzenesulfinate <-> 2-Hydroxybiphenyl + H+ + Sulfite  (cytosol)
   Genes: EQW00_RS06725

18. Trichloroethanol:NAD+ Oxidoreductase, EC 1.1.1.1
   Chloral Hydrate + H+ + NADH -> Trichloroethanol + H2O + NAD+  (cytosol)
   Genes: HMPREF9987_RS00080 or HMPREF9987_RS08105 or WP_002484496.1 or HMPREF9987_RS08780 or WP_000857159.1

19. 4-Hydroxymethylsalicylaldehyde: NAD+ Oxidoreductase
   2-Hydroxy-4-hydroxymethyl-benzaldehyde + H2O + NAD+ <-> 4-Hydroxymethylsalicylate + 2 H+ + NADH  (cytosol)
   Genes: EQW00_RS07295 or HMPREF9987_RS05130

20. 1-Hydroxy-2-naphthaldehyde: NAD+ Oxidoreductase
   1-Hydroxy-2-naphthaldehyde + H2O + NAD+ <-> 1-Hydroxy-2-naphthoate + 2 H+ + NADH  (cytosol)
   Genes: EQW00_RS07295 or HMPREF9987_RS05130

21. 4-hydroxy-5-phenyltetrahydro-1,3-oxazin-2-one:NAD+ oxidoreductase
   4-Hydroxy-5-phenyltetrahydro-1,3-oxazin-2-one + NAD+ <-> 5-Phenyl-1,3-oxazinane-2,4-dione + H+ + NADH  (cytosol)
   Genes: HMPREF9987_RS00080 or WP_002484496.1 or HMPREF9987_RS08105 or HMPREF9987_RS08780 or WP_000857159.1

22. ATP:5-methyldeoxycytidine-5-phosphate phosphotransferase
   ATP + Deoxy-5-methylcytidylate <-> 5-Methyldeoxycytidine diphosphate + ADP  (cytosol)
   Genes: pyrH

23. 3-Methylsalicylaldehyde: NAD+ Oxidoreductase
   H2O + 2-Hydroxy-3-methylbenzaldehyde + NAD+ <-> 3-Methylsalicylate + 2 H+ + NADH  (cytosol)
   Genes: HMPREF9987_RS05130 or EQW00_RS07295

24. 1-Naphthaldehyde: NAD+ Oxidoreductase
   1-Naphthaldehyde + H2O + NAD+ <-> alpha-Naphthoic acid + 2 H+ + NADH  (cytosol)
   Genes: HMPREF9987_RS05130 or EQW00_RS07295

25. 2-Naphthaldehyde: NAD+ Oxidoreductase
   2-Naphthaldehyde + H2O + NAD+ <-> beta-Naphthoic acid + 2 H+ + NADH  (cytosol)
   Genes: EQW00_RS07295 or HMPREF9987_RS05130

26. Penicillin hydrolase
   H2O + Penicillin <-> H+ + Penicilloic acid  (cytosol)
   Genes: HMPREF9987_RS01920 or HMPREF9987_RS10495

27. Pentanamide amidohydrolase
   H2O + Pentanamide <-> Valeric Acid + Ammonium  (cytosol)
   Genes: WP_002438888.1 or EQW00_RS10180 or pxpB or EQW00_RS06230

28. Penicillin G Hydrolase
   H2O + Penicillin G -> Benzylpenicilloic acid + H+  (cytosol)
   Genes: HMPREF9987_RS10495 or HMPREF9987_RS01920

29. 2-phenyl-1,3-propanediol monocarbamate:NAD+ oxidoreductase
   2-Phenyl-1,3-propanediol monocarbamate + NAD+ <-> 3-Carbamoyl-2-phenylpropionaldehyde + H+ + NADH  (cytosol)
   Genes: HMPREF9987_RS08105 or WP_002484496.1 or HMPREF9987_RS00080 or WP_000857159.1 or HMPREF9987_RS08780

30. ATP:streptomycin 6-phosphotransferase
   ATP + Streptomycin <-> ADP + Streptomycin 6-phosphate  (cytosol)
   Genes: HMPREF9987_RS09030 or HMPREF9987_RS09025

31. trans-3-Chloro-2-propene-1-ol:NAD+ oxidoreductase
   NAD+ + trans-3-Chloro-2-propene-1-ol <-> H+ + NADH + trans-3-Chloroallyl aldehyde  (cytosol)
   Genes: HMPREF9987_RS08780 or WP_000857159.1 or HMPREF9987_RS00080 or WP_002484496.1 or HMPREF9987_RS08105

32. 6-thioinosine 5-monophosphate:NAD+ oxidoreductase
   6-Thioinosine 5-monophosphate + H2O + NAD+ <-> 6-Thioxanthine 5-monophosphate + H+ + NADH  (cytosol)
   Genes: guaB

33. ATP:viomycin O-phosphotransferase
   ATP + Viomycin <-> ADP + H+ + O-Phosphoviomycin  (cytosol)
   Genes: HMPREF9987_RS04295 or EQW00_RS06400 or EQW00_RS04805

Genes: WP_000857159.1, HMPREF9987_RS08780, HMPREF9987_RS00080, HMPREF9987_RS08105, WP_002484496.1, EQW00_RS10435, EQW00_RS07295, HMPREF9987_RS05130, WP_001831747.1, HMPREF9987_RS11215, EQW00_RS06305, HMPREF9987_RS04200, HMPREF9987_RS00765, WP_001829273.1, HMPREF9987_RS07240, HMPREF9987_RS10495, HMPREF9987_RS01920, HMPREF9987_RS06630, cysC, HMPREF9987_RS06595, WP_001831721.1, HMPREF9987_RS01790, WP_002456043.1, EQW00_RS06725, pyrH, WP_002438888.1, EQW00_RS10180, pxpB, EQW00_RS06230, HMPREF9987_RS09030, HMPREF9987_RS09025, guaB, HMPREF9987_RS04295, EQW00_RS06400, EQW00_RS04805